One subsystem of Campylobacter jejuni subsp. jejuni 84-25 SEED model (ModelSEED/ProjectNotebooks), a genome-scale metabolic model of Campylobacter jejuni subsp. jejuni: 3 reactions and 2 genes.

- NADH + H+ + 2-C-methyl-D-erythritol2-4-cyclodiphosphate => H2O + NAD + 1-Hydroxy-2-methyl-2-butenyl 4-diphosphate in the cytosol. MECDPDH, encoded by peg.1499.
- NADH + H+ + 1-Hydroxy-2-methyl-2-butenyl 4-diphosphate => H2O + NAD + Isopentenyldiphosphate in the cytosol. 1-hydroxy-2-methyl-2-(E)-butenyl 4-diphosphate reductase (ipdp) (EC 1.17.1.2), encoded by peg.463.
- NADH + H+ + 1-Hydroxy-2-methyl-2-butenyl 4-diphosphate => H2O + NAD + DMAPP in the cytosol. 1-hydroxy-2-methyl-2-(E)-butenyl 4-diphosphate reductase (dmpp) (EC 1.17.1.2), encoded by peg.463.

Genes: peg.463, peg.1499

Subsystem: Isoprenoid Biosynthesis